A KEGG organism pathway
Organism: Dyadobacter chenhuakuii (Prokaryotes > Bacteria > Bacteroidota > Dyadobacter)
Derived from the reference map by orthology, which does not show that the pathway is active here.

[Reactions]
- epsilon-Caprolactone => 6-Hydroxyhexanoic acid. epsilon-Caprolactone + H2O <=> 6-Hydroxyhexanoic acid (R03751, EC 3.1.1.17). Catalysed by gluconolactonase: NFI80_03285, NFI80_13460.

Name of this pathway: Degradation of aromatic compounds - Dyadobacter chenhuakuii
KEGG pathway dyc01220
Class: Pathway map
